One subsystem of bin_196 (David-Lee86/min-com-choc), a genome-scale metabolic model of an organism or community that the file does not name: 5 reactions and 6 genes.

reaction | equation | compartment | EC | gene rule | PMID
succinyl-CoA:L-arginine N2-succinyltransferase | L-arginine + succinyl-CoA -> H+ + N2-succinyl-L-arginine + CoA | cytosol | - | (bin_196_contig37_10214_10627_+) or (bin_196_contig37_9650_10078_+) | -
N2-succinyl-L-arginine iminohydrolase (decarboxylating) | 2 H+ + N2-succinyl-L-arginine + 2 H2O -> 2 ammonium + N2-succinyl-L-ornithine + CO2 | cytosol | - | - | -
N2-succinyl-L-ornithine:2-oxoglutarate 5-aminotransferase | N2-succinyl-L-ornithine + 2-oxoglutarate <-> L-glutamate + N2-succinyl-L-glutamate 5-semialdehyde | cytosol | - | - | -
N-succinyl-L-glutamate 5-semialdehyde:NAD+ oxidoreductase | N2-succinyl-L-glutamate 5-semialdehyde + NAD+ + H2O -> N2-succinylglutamate + NADH + 2 H+ | cytosol | - | (bin_196_contig37_11411_11707_+) or (bin_196_contig37_11102_11374_+) or (bin_196_contig37_11714_11848_+) or (bin_196_contig37_10803_11048_+) | -
N-succinyl-L-glutamate amidohydrolase | N2-succinylglutamate + H2O -> L-glutamate + succinate | cytosol | - | - | -

Genes: bin_196_contig37_11411_11707_+, bin_196_contig37_11102_11374_+, bin_196_contig37_11714_11848_+, bin_196_contig37_10803_11048_+, bin_196_contig37_10214_10627_+, bin_196_contig37_9650_10078_+

Subsystem: L-arginine degradation II (AST pathway)